KBase model GCF_000230555.1: Transport
Organism: Pelagibacterium halotolerans B2
56 reactions and 88 genes.
The model file names no subsystems; reactions are grouped by the subsystem or pathway that their identifiers have in BiGG, VMH, KEGG or MetaCyc, so a group may be only a fragment of its pathway.

1. Transport of dicarboxylates, extracellular (rxn05561_c0), EC 2.A.56.-.-
   H+ [extracellular space] + Fumarate [extracellular space] ⇌ H+ [cytosol] + Fumarate [cytosol]
   Genes: KKY_RS13055 and KKY_RS01195 and KKY_RS04030 and KKY_RS13000 and KKY_RS00935 and KKY_RS13020 and KKY_RS12540

2. Transport of succinate, extracellular (rxn05654_c0), EC 2.A.56.-.-
   Succinate [extracellular space] + H+ [extracellular space] ⇌ Succinate [cytosol] + H+ [cytosol]
   Genes: KKY_RS13055 and KKY_RS01195 and KKY_RS04030 and KKY_RS13000 and KKY_RS00935 and KKY_RS13020 and KKY_RS12540

3. Lead (Pb+2) ABC transporter (rxn10344_c0)
   H2O [cytosol] + ATP [cytosol] + Pb [cytosol] → ADP [cytosol] + Phosphate [cytosol] + H+ [cytosol] + Pb [extracellular space]
   Genes: KKY_RS13615 and KKY_RS00510 and KKY_RS18910 and KKY_RS03905 and KKY_RS18890

4. oligopeptide-transporting ATPase (rxn05542_c0), EC 3.6.3.23, 3.A.1.5.-
   H2O [cytosol] + ATP [cytosol] + L-alanylglycine [extracellular space] → ADP [cytosol] + Phosphate [cytosol] + H+ [cytosol] + L-alanylglycine [cytosol]
   Genes: (KKY_RS14735 and KKY_RS06025 and KKY_RS17850 and KKY_RS18675 and KKY_RS05970 and KKY_RS00825 and KKY_RS12255 and KKY_RS05825 and KKY_RS18265 and KKY_RS11115 and KKY_RS15045 and KKY_RS18815) or (KKY_RS12265 and KKY_RS04370) or (KKY_RS12260 and KKY_RS19155 and KKY_RS18270 and KKY_RS05965 and KKY_RS15050 and KKY_RS05820 and KKY_RS17855) or (KKY_RS18660 and KKY_RS18290 and KKY_RS14755 and KKY_RS18800 and KKY_RS05945 and KKY_RS05145 and KKY_RS04075 and KKY_RS05795) or (KKY_RS15070 and KKY_RS06010 and KKY_RS00810 and KKY_RS12275 and KKY_RS17880)

5. Dipeptide transport via ABC system (ala-thr) (rxn05545_c0), EC 3.A.1.5.-
   H2O [cytosol] + ATP [cytosol] + ala-L-Thr-L [extracellular space] → ADP [cytosol] + Phosphate [cytosol] + H+ [cytosol] + ala-L-Thr-L [cytosol]
   Genes: (KKY_RS14735 and KKY_RS18815 and KKY_RS06025 and KKY_RS17850 and KKY_RS18675 and KKY_RS05970 and KKY_RS12255 and KKY_RS05825 and KKY_RS00825 and KKY_RS11115 and KKY_RS18265 and KKY_RS15045) or (KKY_RS12265 and KKY_RS04370) or (KKY_RS12260 and KKY_RS19155 and KKY_RS18270 and KKY_RS05965 and KKY_RS15050 and KKY_RS05820 and KKY_RS17855) or (KKY_RS18290 and KKY_RS14755 and KKY_RS18800 and KKY_RS05945 and KKY_RS18660 and KKY_RS05145 and KKY_RS04075 and KKY_RS05795) or (KKY_RS15070 and KKY_RS06010 and KKY_RS00810 and KKY_RS12275 and KKY_RS17880)

6. phosphate ABC transporter permease protein (rxn11268_c0)
   PPi [cytosol] + H+ [cytosol] → PPi [extracellular space] + H+ [extracellular space]
   Genes: KKY_RS01250

7. Dipeptide transport via ABC system (ala-glu) (rxn05541_c0), EC 3.A.1.5.-
   H2O [cytosol] + ATP [cytosol] + ala-L-glu-L [extracellular space] → ADP [cytosol] + Phosphate [cytosol] + H+ [cytosol] + ala-L-glu-L [cytosol]
   Genes: (KKY_RS14735 and KKY_RS18815 and KKY_RS06025 and KKY_RS17850 and KKY_RS18675 and KKY_RS05970 and KKY_RS12255 and KKY_RS05825 and KKY_RS00825 and KKY_RS11115 and KKY_RS18265 and KKY_RS15045) or (KKY_RS12265 and KKY_RS04370) or (KKY_RS12260 and KKY_RS19155 and KKY_RS18270 and KKY_RS05965 and KKY_RS15050 and KKY_RS05820 and KKY_RS17855) or (KKY_RS18660 and KKY_RS18290 and KKY_RS14755 and KKY_RS18800 and KKY_RS05945 and KKY_RS05145 and KKY_RS04075 and KKY_RS05795) or (KKY_RS15070 and KKY_RS06010 and KKY_RS00810 and KKY_RS12275 and KKY_RS17880)

8. salicin transport via PEP:Pyr PTS (rxn05647_c0)
   Phosphoenolpyruvate [cytosol] + Salicin [extracellular space] ⇌ Pyruvate [cytosol] + Salicin-6P [cytosol]
   Genes: KKY_RS14105

9. oligopeptide-transporting ATPase (rxn05539_c0), EC 3.6.3.23, 3.A.1.5.-
   H2O [cytosol] + ATP [cytosol] + Cys-Gly [extracellular space] → ADP [cytosol] + Phosphate [cytosol] + H+ [cytosol] + Cys-Gly [cytosol]
   Genes: (KKY_RS14735 and KKY_RS06025 and KKY_RS15045 and KKY_RS17850 and KKY_RS18675 and KKY_RS05970 and KKY_RS00825 and KKY_RS12255 and KKY_RS05825 and KKY_RS11115 and KKY_RS18265 and KKY_RS18815) or (KKY_RS12265 and KKY_RS04370) or (KKY_RS12260 and KKY_RS19155 and KKY_RS18270 and KKY_RS05965 and KKY_RS15050 and KKY_RS05820 and KKY_RS17855) or (KKY_RS18660 and KKY_RS18290 and KKY_RS14755 and KKY_RS18800 and KKY_RS05945 and KKY_RS05145 and KKY_RS04075 and KKY_RS05795) or (KKY_RS15070 and KKY_RS06010 and KKY_RS00810 and KKY_RS12275 and KKY_RS17880)

10. Ammonia transport via diffusion (rxn05466_c0)
   NH3 [extracellular space] ⇌ NH3 [cytosol]
   Genes: KKY_RS16135

11. hexanesulfonate transport via ABC system (rxn05585_c0)
   H2O [cytosol] + ATP [cytosol] + hexanesulfonate [extracellular space] → ADP [cytosol] + Phosphate [cytosol] + H+ [cytosol] + hexanesulfonate [cytosol]
   Genes: KKY_RS10070 and KKY_RS12770

12. oligopeptide-transporting ATPase (rxn05535_c0), EC 3.6.3.23, 3.A.1.5.-
   H2O [cytosol] + ATP [cytosol] + Gly-Met [extracellular space] → ADP [cytosol] + Phosphate [cytosol] + H+ [cytosol] + Gly-Met [cytosol]
   Genes: (KKY_RS14735 and KKY_RS06025 and KKY_RS17850 and KKY_RS18675 and KKY_RS05970 and KKY_RS00825 and KKY_RS12255 and KKY_RS05825 and KKY_RS18265 and KKY_RS11115 and KKY_RS15045 and KKY_RS18815) or (KKY_RS12265 and KKY_RS04370) or (KKY_RS12260 and KKY_RS19155 and KKY_RS18270 and KKY_RS05965 and KKY_RS15050 and KKY_RS05820 and KKY_RS17855) or (KKY_RS18660 and KKY_RS18290 and KKY_RS14755 and KKY_RS18800 and KKY_RS05945 and KKY_RS05145 and KKY_RS04075 and KKY_RS05795) or (KKY_RS15070 and KKY_RS06010 and KKY_RS00810 and KKY_RS12275 and KKY_RS17880)

13. cytochrome oxidase bo3 (ubiquinol-8: 2.5 protons) (rxn10113_c0)
   0.5 O2 [cytosol] + 2.5 H+ [cytosol] + Ubiquinol-8 [cytosol] → H2O [cytosol] + 2.5 H+ [extracellular space] + Ubiquinone-8 [cytosol]
   Genes: KKY_RS11195 or KKY_RS15600 or (KKY_RS10660 and KKY_RS13780 and KKY_RS10665) or (KKY_RS11205 and KKY_RS11210)

14. oligopeptide-transporting ATPase (rxn05533_c0), EC 3.6.3.23, 3.A.1.5.-
   H2O [cytosol] + ATP [cytosol] + ala-L-asp-L [extracellular space] → ADP [cytosol] + Phosphate [cytosol] + H+ [cytosol] + ala-L-asp-L [cytosol]
   Genes: (KKY_RS14735 and KKY_RS06025 and KKY_RS17850 and KKY_RS18675 and KKY_RS05970 and KKY_RS00825 and KKY_RS05825 and KKY_RS12255 and KKY_RS18265 and KKY_RS11115 and KKY_RS15045 and KKY_RS18815) or (KKY_RS12265 and KKY_RS04370) or (KKY_RS12260 and KKY_RS19155 and KKY_RS18270 and KKY_RS05965 and KKY_RS15050 and KKY_RS05820 and KKY_RS17855) or (KKY_RS18660 and KKY_RS18290 and KKY_RS14755 and KKY_RS18800 and KKY_RS05945 and KKY_RS05145 and KKY_RS04075 and KKY_RS05795) or (KKY_RS15070 and KKY_RS06010 and KKY_RS00810 and KKY_RS12275 and KKY_RS17880)

15. Gly-Phe ABC transporters (rxn12850_c0), EC 3.A.1.5.-
   H2O [cytosol] + ATP [cytosol] + Gly-Phe [extracellular space] → ADP [cytosol] + Phosphate [cytosol] + H+ [cytosol] + Gly-Phe [cytosol]
   Genes: (KKY_RS14735 and KKY_RS18815 and KKY_RS06025 and KKY_RS17850 and KKY_RS18675 and KKY_RS05970 and KKY_RS12255 and KKY_RS05825 and KKY_RS00825 and KKY_RS11115 and KKY_RS18265 and KKY_RS15045) or (KKY_RS12265 and KKY_RS04370) or (KKY_RS12260 and KKY_RS19155 and KKY_RS18270 and KKY_RS05965 and KKY_RS15050 and KKY_RS05820 and KKY_RS17855) or (KKY_RS18290 and KKY_RS14755 and KKY_RS18800 and KKY_RS05945 and KKY_RS18660 and KKY_RS05145 and KKY_RS04075 and KKY_RS05795) or (KKY_RS15070 and KKY_RS06010 and KKY_RS00810 and KKY_RS12275 and KKY_RS17880)

16. L-alanine transport in via proton symport (rxn05496_c0)
   L-Alanine [extracellular space] + H+ [extracellular space] ⇌ L-Alanine [cytosol] + H+ [cytosol]
   Genes: KKY_RS03190

17. Gly-Cys ABC transporters (rxn12848_c0), EC 3.A.1.5.-
   H2O [cytosol] + ATP [cytosol] + Gly-Cys [extracellular space] → ADP [cytosol] + Phosphate [cytosol] + H+ [cytosol] + Gly-Cys [cytosol]
   Genes: (KKY_RS14735 and KKY_RS06025 and KKY_RS17850 and KKY_RS18675 and KKY_RS05970 and KKY_RS00825 and KKY_RS12255 and KKY_RS05825 and KKY_RS18265 and KKY_RS11115 and KKY_RS15045 and KKY_RS18815) or (KKY_RS12265 and KKY_RS04370) or (KKY_RS12260 and KKY_RS19155 and KKY_RS18270 and KKY_RS05965 and KKY_RS15050 and KKY_RS05820 and KKY_RS17855) or (KKY_RS18660 and KKY_RS18290 and KKY_RS14755 and KKY_RS18800 and KKY_RS05945 and KKY_RS05145 and KKY_RS04075 and KKY_RS05795) or (KKY_RS15070 and KKY_RS06010 and KKY_RS00810 and KKY_RS12275 and KKY_RS17880)

18. oligopeptide-transporting ATPase (rxn05547_c0), EC 3.6.3.23, 3.A.1.5.-
   H2O [cytosol] + ATP [cytosol] + Gly-Gln [extracellular space] → ADP [cytosol] + Phosphate [cytosol] + H+ [cytosol] + Gly-Gln [cytosol]
   Genes: (KKY_RS14735 and KKY_RS18815 and KKY_RS06025 and KKY_RS17850 and KKY_RS18675 and KKY_RS05970 and KKY_RS12255 and KKY_RS05825 and KKY_RS00825 and KKY_RS11115 and KKY_RS18265 and KKY_RS15045) or (KKY_RS12265 and KKY_RS04370) or (KKY_RS12260 and KKY_RS19155 and KKY_RS18270 and KKY_RS05965 and KKY_RS15050 and KKY_RS05820 and KKY_RS17855) or (KKY_RS18660 and KKY_RS18290 and KKY_RS14755 and KKY_RS18800 and KKY_RS05945 and KKY_RS05145 and KKY_RS04075 and KKY_RS05795) or (KKY_RS15070 and KKY_RS06010 and KKY_RS00810 and KKY_RS12275 and KKY_RS17880)

19. iron (III) dicitrate transport via ABC system (rxn05557_c0)
   H2O [cytosol] + ATP [cytosol] + 2 Citrate [extracellular space] + fe3 [extracellular space] → ADP [cytosol] + Phosphate [cytosol] + H+ [cytosol] + 2 Citrate [cytosol] + fe3 [cytosol]
   Genes: KKY_RS11445

20. ATP phosphohydrolase (vitamin B12-importing) (rxn05515_c0), EC 3.6.3.33
   H2O [cytosol] + ATP [cytosol] + Vitamin B12r [extracellular space] → ADP [cytosol] + Phosphate [cytosol] + H+ [cytosol] + Vitamin B12r [cytosol]
   Genes: KKY_RS17745

21. D-alanine transport via proton symport (rxn05494_c0), EC 2.A.3.1.-
   H+ [extracellular space] + D-Alanine [extracellular space] ⇌ H+ [cytosol] + D-Alanine [cytosol]
   Genes: KKY_RS03190

22. Mg2+-importing ATPase (rxn10571_c0), EC 3.6.3.2, 7.2.2.m
   H2O [cytosol] + ATP [cytosol] + Mg [extracellular space] → ADP [cytosol] + Phosphate [cytosol] + H+ [cytosol] + Mg [cytosol]

23. monosaccharide-transporting ATPase (rxn05549_c0), EC 3.6.3.17
   H2O [cytosol] + ATP [cytosol] + Thyminose [extracellular space] → ADP [cytosol] + Phosphate [cytosol] + H+ [cytosol] + Thyminose [cytosol]
   Genes: KKY_RS10795 and KKY_RS18860 and KKY_RS10790 and KKY_RS01375 and KKY_RS01370 and KKY_RS12625

24. Inorganic phosphate transporter (rxn05312_c0), EC 2.A.20.-.-
   Phosphate [cytosol] + H+ [cytosol] → Phosphate [extracellular space] + H+ [extracellular space]
   Genes: KKY_RS01250

25. ZN2t4 (rxn05315_c0)
   Zn2+ [cytosol] + H+ [extracellular space] + K+ [extracellular space] ⇌ Zn2+ [extracellular space] + H+ [cytosol] + K+ [cytosol]
   Genes: KKY_RS05360 and KKY_RS13620 and KKY_RS18295 and KKY_RS03260

26. Gly-Try ABC transporters (rxn12851_c0), EC 3.A.1.5.-
   H2O [cytosol] + ATP [cytosol] + Gly-Tyr [extracellular space] → ADP [cytosol] + Phosphate [cytosol] + H+ [cytosol] + Gly-Tyr [cytosol]
   Genes: (KKY_RS14735 and KKY_RS06025 and KKY_RS17850 and KKY_RS18675 and KKY_RS05970 and KKY_RS00825 and KKY_RS12255 and KKY_RS05825 and KKY_RS18265 and KKY_RS11115 and KKY_RS15045 and KKY_RS18815) or (KKY_RS12265 and KKY_RS04370) or (KKY_RS12260 and KKY_RS19155 and KKY_RS18270 and KKY_RS05965 and KKY_RS15050 and KKY_RS05820 and KKY_RS17855) or (KKY_RS18660 and KKY_RS18290 and KKY_RS14755 and KKY_RS18800 and KKY_RS05945 and KKY_RS05145 and KKY_RS04075 and KKY_RS05795) or (KKY_RS15070 and KKY_RS06010 and KKY_RS00810 and KKY_RS12275 and KKY_RS17880)

27. Proton sodium antiport (rxn05209_c0)
   H+ [cytosol] + Na+ [extracellular space] ⇌ H+ [extracellular space] + Na+ [cytosol]
   Genes: KKY_RS13415 or KKY_RS13415

28. chlorideion transport out via diffusion (rxn10473_c0)
   Cl- [cytosol] ⇌ Cl- [extracellular space]
   Genes: KKY_RS09530

29. oligopeptide-transporting ATPase (rxn05544_c0), EC 3.6.3.23, 3.A.1.5.-
   H2O [cytosol] + ATP [cytosol] + Ala-Leu [extracellular space] → ADP [cytosol] + Phosphate [cytosol] + H+ [cytosol] + Ala-Leu [cytosol]
   Genes: (KKY_RS14735 and KKY_RS06025 and KKY_RS18815 and KKY_RS17850 and KKY_RS18675 and KKY_RS05970 and KKY_RS12255 and KKY_RS05825 and KKY_RS00825 and KKY_RS11115 and KKY_RS18265 and KKY_RS15045) or (KKY_RS12265 and KKY_RS04370) or (KKY_RS12260 and KKY_RS19155 and KKY_RS18270 and KKY_RS05965 and KKY_RS15050 and KKY_RS05820 and KKY_RS17855) or (KKY_RS18290 and KKY_RS14755 and KKY_RS18800 and KKY_RS05945 and KKY_RS18660 and KKY_RS05145 and KKY_RS04075 and KKY_RS05795) or (KKY_RS15070 and KKY_RS06010 and KKY_RS00810 and KKY_RS12275 and KKY_RS17880)

30. nitrate-transporting ATPase (rxn05171_c0), EC 3.6.3.26, 7.3.2.e
   H2O [cytosol] + ATP [cytosol] + Nitrate [extracellular space] → ADP [cytosol] + Phosphate [cytosol] + H+ [cytosol] + Nitrate [cytosol]
   Genes: KKY_RS10075

31. nitrate transport in via proton symport (rxn05627_c0)
   H+ [extracellular space] + Nitrate [extracellular space] ⇌ H+ [cytosol] + Nitrate [cytosol]
   Genes: KKY_RS11330

32. cadminum transport out via antiport (rxn05517_c0)
   H+ [extracellular space] + K+ [extracellular space] + Cd2+ [cytosol] ⇌ H+ [cytosol] + K+ [cytosol] + Cd2+ [extracellular space]
   Genes: KKY_RS13620 and KKY_RS18295 and KKY_RS03260 and KKY_RS05360

33. cysteate transport via ABC system (rxn05599_c0)
   H2O [cytosol] + ATP [cytosol] + L-Cysteate [extracellular space] → ADP [cytosol] + Phosphate [cytosol] + H+ [cytosol] + L-Cysteate [cytosol]
   Genes: KKY_RS10070 and KKY_RS12770

34. oligopeptide-transporting ATPase (rxn05537_c0), EC 3.6.3.23
   H2O [cytosol] + ATP [cytosol] + gly-asp-L [extracellular space] → ADP [cytosol] + Phosphate [cytosol] + H+ [cytosol] + gly-asp-L [cytosol]
   Genes: (KKY_RS14735 and KKY_RS18815 and KKY_RS06025 and KKY_RS17850 and KKY_RS18675 and KKY_RS05970 and KKY_RS12255 and KKY_RS05825 and KKY_RS00825 and KKY_RS11115 and KKY_RS18265 and KKY_RS15045) or (KKY_RS12265 and KKY_RS04370) or (KKY_RS12260 and KKY_RS19155 and KKY_RS18270 and KKY_RS05965 and KKY_RS15050 and KKY_RS05820 and KKY_RS17855) or (KKY_RS18660 and KKY_RS18290 and KKY_RS14755 and KKY_RS18800 and KKY_RS05945 and KKY_RS05145 and KKY_RS04075 and KKY_RS05795) or (KKY_RS15070 and KKY_RS06010 and KKY_RS00810 and KKY_RS12275 and KKY_RS17880)

35. Fe(III)dicitrate-ABC transport (rxn05189_c0), EC 3.6.3.34, 7.2.2.r
   H2O [cytosol] + ATP [cytosol] + Fe(III)dicitrate [extracellular space] → ADP [cytosol] + Phosphate [cytosol] + H+ [cytosol] + Fe(III)dicitrate [cytosol]
   Genes: KKY_RS11445

36. MOPS transport via ABC system (rxn05620_c0)
   H2O [cytosol] + ATP [cytosol] + MOPS [extracellular space] → ADP [cytosol] + Phosphate [cytosol] + H+ [cytosol] + MOPS [cytosol]
   Genes: KKY_RS10070 and KKY_RS12770

37. Dipeptide transport via ABC system (gly-pro-L) (rxn05538_c0), EC 3.A.1.5.-
   H2O [cytosol] + ATP [cytosol] + gly-pro-L [extracellular space] → ADP [cytosol] + Phosphate [cytosol] + H+ [cytosol] + gly-pro-L [cytosol]
   Genes: (KKY_RS14735 and KKY_RS06025 and KKY_RS15045 and KKY_RS17850 and KKY_RS18675 and KKY_RS05970 and KKY_RS12255 and KKY_RS00825 and KKY_RS05825 and KKY_RS11115 and KKY_RS18265 and KKY_RS18815) or (KKY_RS12265 and KKY_RS04370) or (KKY_RS12260 and KKY_RS19155 and KKY_RS18270 and KKY_RS05965 and KKY_RS15050 and KKY_RS05820 and KKY_RS17855) or (KKY_RS18290 and KKY_RS14755 and KKY_RS18800 and KKY_RS05945 and KKY_RS18660 and KKY_RS05145 and KKY_RS04075 and KKY_RS05795) or (KKY_RS15070 and KKY_RS06010 and KKY_RS00810 and KKY_RS12275 and KKY_RS17880)

38. sulfate transport in via proton symport (rxn05651_c0), EC 2.A.53.-.-
   Sulfate [extracellular space] + H+ [extracellular space] ⇌ Sulfate [cytosol] + H+ [cytosol]
   Genes: KKY_RS08605

39. cytochrome-c oxidase (H+/e- = 2) (rxn10043_c0), EC 1.9.3.1
   0.5 O2 [cytosol] + 6 H+ [cytosol] + 2 Cytochrome c2+ [cytosol] ⇌ H2O [cytosol] + 4 H+ [extracellular space] + 2 Cytochrome c3+ [cytosol]
   Genes: KKY_RS02380 and KKY_RS08350 and KKY_RS02360 and KKY_RS08355 and KKY_RS02365

40. D-ribose transport out via ABC system (rxn05644_c0), EC 3.A.1.2.-
   H2O [cytosol] + ATP [cytosol] + D-Ribose [cytosol] → ADP [cytosol] + Phosphate [cytosol] + H+ [cytosol] + D-Ribose [extracellular space]
   Genes: KKY_RS10795 and KKY_RS18860 and KKY_RS10790 and KKY_RS01375 and KKY_RS01370 and KKY_RS12625

41. Gly-Leu ABC transporters (rxn12849_c0), EC 3.A.1.5.-
   H2O [cytosol] + ATP [cytosol] + Gly-Leu [extracellular space] → ADP [cytosol] + Phosphate [cytosol] + H+ [cytosol] + Gly-Leu [cytosol]
   Genes: (KKY_RS14735 and KKY_RS06025 and KKY_RS17850 and KKY_RS18675 and KKY_RS05970 and KKY_RS00825 and KKY_RS05825 and KKY_RS12255 and KKY_RS18265 and KKY_RS11115 and KKY_RS15045 and KKY_RS18815) or (KKY_RS12265 and KKY_RS04370) or (KKY_RS12260 and KKY_RS19155 and KKY_RS18270 and KKY_RS05965 and KKY_RS15050 and KKY_RS05820 and KKY_RS17855) or (KKY_RS18290 and KKY_RS14755 and KKY_RS18800 and KKY_RS05945 and KKY_RS18660 and KKY_RS05145 and KKY_RS04075 and KKY_RS05795) or (KKY_RS15070 and KKY_RS06010 and KKY_RS00810 and KKY_RS12275 and KKY_RS17880)

42. Biotin ABC transporter (rxn05223_c0)
   H2O [cytosol] + ATP [cytosol] + BIOT [extracellular space] → ADP [cytosol] + Phosphate [cytosol] + H+ [cytosol] + BIOT [cytosol]
   Genes: KKY_RS02880

43. ABC-type manganese permease complex (rxn05149_c0), EC 3.6.3.35, 3.A.1.15.-, 7.2.2.c
   H2O [cytosol] + ATP [cytosol] + Mn2+ [extracellular space] → ADP [cytosol] + Phosphate [cytosol] + Mn2+ [cytosol] + H+ [cytosol]
   Genes: KKY_RS11255 and KKY_RS11240 and KKY_RS11250 and KKY_RS11245

44. O2 transport via diffusion (rxn05468_c0)
   O2 [extracellular space] ⇌ O2 [cytosol]

45. Vitamin ABC transport (rxn05187_c0)
   H2O [cytosol] + ATP [cytosol] + Vitamin B12 [extracellular space] → ADP [cytosol] + Phosphate [cytosol] + H+ [cytosol] + Vitamin B12 [cytosol]
   Genes: KKY_RS17745

46. choline transport via proton symport (rxn09692_c0)
   H+ [extracellular space] + Choline [extracellular space] ⇌ H+ [cytosol] + Choline [cytosol]
   Genes: KKY_RS00035 and KKY_RS08620

47. Dipeptide transport via ABC system (gly-glu) (rxn05534_c0)
   H2O [cytosol] + ATP [cytosol] + gly-glu-L [extracellular space] → ADP [cytosol] + Phosphate [cytosol] + H+ [cytosol] + gly-glu-L [cytosol]
   Genes: (KKY_RS14735 and KKY_RS06025 and KKY_RS17850 and KKY_RS18675 and KKY_RS05970 and KKY_RS00825 and KKY_RS12255 and KKY_RS05825 and KKY_RS18265 and KKY_RS11115 and KKY_RS15045 and KKY_RS18815) or (KKY_RS12265 and KKY_RS04370) or (KKY_RS12260 and KKY_RS19155 and KKY_RS18270 and KKY_RS05965 and KKY_RS15050 and KKY_RS05820 and KKY_RS17855) or (KKY_RS18290 and KKY_RS14755 and KKY_RS18800 and KKY_RS05945 and KKY_RS18660 and KKY_RS05145 and KKY_RS04075 and KKY_RS05795) or (KKY_RS15070 and KKY_RS06010 and KKY_RS00810 and KKY_RS12275 and KKY_RS17880)

48. oligopeptide-transporting ATPase (rxn05540_c0), EC 3.6.3.23, 3.A.1.5.-
   H2O [cytosol] + ATP [cytosol] + Ala-Gln [extracellular space] → ADP [cytosol] + Phosphate [cytosol] + H+ [cytosol] + Ala-Gln [cytosol]
   Genes: (KKY_RS14735 and KKY_RS06025 and KKY_RS15045 and KKY_RS17850 and KKY_RS18675 and KKY_RS05970 and KKY_RS00825 and KKY_RS12255 and KKY_RS05825 and KKY_RS11115 and KKY_RS18265 and KKY_RS18815) or (KKY_RS12265 and KKY_RS04370) or (KKY_RS12260 and KKY_RS19155 and KKY_RS18270 and KKY_RS05965 and KKY_RS15050 and KKY_RS05820 and KKY_RS17855) or (KKY_RS18660 and KKY_RS18290 and KKY_RS14755 and KKY_RS18800 and KKY_RS05945 and KKY_RS05145 and KKY_RS04075 and KKY_RS05795) or (KKY_RS15070 and KKY_RS06010 and KKY_RS00810 and KKY_RS12275 and KKY_RS17880)

49. Dipeptide transport via ABC system (met-ala) (rxn05536_c0), EC 3.A.1.5.-
   H2O [cytosol] + ATP [cytosol] + met-L-ala-L [extracellular space] → ADP [cytosol] + Phosphate [cytosol] + H+ [cytosol] + met-L-ala-L [cytosol]
   Genes: (KKY_RS14735 and KKY_RS06025 and KKY_RS17850 and KKY_RS18675 and KKY_RS05970 and KKY_RS00825 and KKY_RS12255 and KKY_RS05825 and KKY_RS18265 and KKY_RS11115 and KKY_RS15045 and KKY_RS18815) or (KKY_RS12265 and KKY_RS04370) or (KKY_RS12260 and KKY_RS19155 and KKY_RS18270 and KKY_RS05965 and KKY_RS15050 and KKY_RS05820 and KKY_RS17855) or (KKY_RS18660 and KKY_RS18290 and KKY_RS14755 and KKY_RS18800 and KKY_RS05945 and KKY_RS05145 and KKY_RS04075 and KKY_RS05795) or (KKY_RS15070 and KKY_RS06010 and KKY_RS00810 and KKY_RS12275 and KKY_RS17880)

50. Dipeptide transport via ABC system (gly-asn) (rxn05546_c0), EC 3.A.1.5.-
   H2O [cytosol] + ATP [cytosol] + gly-asn-L [extracellular space] → ADP [cytosol] + Phosphate [cytosol] + H+ [cytosol] + gly-asn-L [cytosol]
   Genes: (KKY_RS14735 and KKY_RS18815 and KKY_RS06025 and KKY_RS17850 and KKY_RS18675 and KKY_RS05970 and KKY_RS12255 and KKY_RS05825 and KKY_RS00825 and KKY_RS11115 and KKY_RS18265 and KKY_RS15045) or (KKY_RS12265 and KKY_RS04370) or (KKY_RS12260 and KKY_RS19155 and KKY_RS18270 and KKY_RS05965 and KKY_RS15050 and KKY_RS05820 and KKY_RS17855) or (KKY_RS18660 and KKY_RS18290 and KKY_RS14755 and KKY_RS18800 and KKY_RS05945 and KKY_RS05145 and KKY_RS04075 and KKY_RS05795) or (KKY_RS15070 and KKY_RS06010 and KKY_RS00810 and KKY_RS12275 and KKY_RS17880)

51. oligopeptide-transporting ATPase (rxn05543_c0), EC 3.6.3.23, 3.A.1.5.-
   H2O [cytosol] + ATP [cytosol] + Ala-His [extracellular space] → ADP [cytosol] + Phosphate [cytosol] + H+ [cytosol] + Ala-His [cytosol]
   Genes: (KKY_RS14735 and KKY_RS06025 and KKY_RS15045 and KKY_RS17850 and KKY_RS18675 and KKY_RS05970 and KKY_RS12255 and KKY_RS00825 and KKY_RS05825 and KKY_RS11115 and KKY_RS18265 and KKY_RS18815) or (KKY_RS12265 and KKY_RS04370) or (KKY_RS12260 and KKY_RS19155 and KKY_RS18270 and KKY_RS05965 and KKY_RS15050 and KKY_RS05820 and KKY_RS17855) or (KKY_RS18660 and KKY_RS18290 and KKY_RS14755 and KKY_RS18800 and KKY_RS05945 and KKY_RS05145 and KKY_RS04075 and KKY_RS05795) or (KKY_RS15070 and KKY_RS06010 and KKY_RS00810 and KKY_RS12275 and KKY_RS17880)

52. CO2 transporter via diffusion (rxn05467_c0)
   CO2 [extracellular space] ⇌ CO2 [cytosol]

53. transport of 4-hydroxybenzyl alcohol [extraorganism-cytosol](passive) (rxn12376_c0)
   4-Hydroxy-benzylalcohol [cytosol] → 4-Hydroxy-benzylalcohol [extracellular space]

54. cobalt transport in/out via permease (no H+) (rxn10474_c0)
   Co2+ [extracellular space] → Co2+ [cytosol]

55. Copper transport via ABC system (rxn10481_c0)
   H2O [cytosol] + ATP [cytosol] + Cu2+ [extracellular space] → ADP [cytosol] + Phosphate [cytosol] + Cu2+ [cytosol] + H+ [cytosol]
   Genes: KKY_RS13615 and KKY_RS00510 and KKY_RS18910 and KKY_RS03905 and KKY_RS18890

56. Copper-transporting ATPase (rxn05528_c0), EC 3.6.3.-, 3.6.3.4, 3.A.3.-.-
   H2O [cytosol] + ATP [cytosol] + Cu2+ [cytosol] → ADP [cytosol] + Phosphate [cytosol] + Cu2+ [extracellular space] + H+ [cytosol]
   Genes: KKY_RS13615 and KKY_RS00510 and KKY_RS18910 and KKY_RS03905 and KKY_RS18890